Benzoate degradation in Shigella flexneri serotype 5b (strain 8401)
Subsystem of Path2Models BMID000000140721, a genome-scale metabolic model of Shigella flexneri serotype 5b (strain 8401). It holds 12 reactions and 12 genes.
The model assigns no subsystems; reactions are grouped by the KEGG pathway of their KEGG reaction, so a group may be only a fragment of its pathway. Arrows are two-way because the pipeline did not curate directions.

- H2O + crotonoyl-CoA(4-) <-> (S)-3-hydroxybutanoyl-CoA(4-) in the intracellular. (S)-3-Hydroxybutanoyl-CoA hydro-lyase (EC 4.2.1.-, 4.2.1.116, 4.2.1.17, 4.2.1.55), encoded by SFV_2409 or SFV_3654. KEGG R03026.
- H(+) + acetoacetyl-CoA(4-) + NADPH <-> (S)-3-hydroxybutanoyl-CoA(4-) + NADP(+) in the intracellular. (S)-3-Hydroxybutanoyl-CoA:NADP+ oxidoreductase (EC 1.1.1.157, 1.1.1.35), encoded by SFV_2409 or SFV_3654. KEGG R01976.
- CoA + acetoacetyl-CoA(4-) <-> 2 acetyl-CoA(4-) in the intracellular. Acetyl-CoA:acetyl-CoA C-acetyltransferase (EC 2.3.1.16, 2.3.1.9), encoded by SFV_2922. KEGG R00238.
- CoA + 3-oxoadipyl-CoA(5-) <-> acetyl-CoA(4-) + succinyl-CoA(5-) in the intracellular. Succinyl-CoA:acetyl-CoA C-acyltransferase (EC 2.3.1.-, 2.3.1.16, 2.3.1.174), encoded by SFV_2410 or SFV_3655. KEGG R00829.
- H(+) + NADH(2-) + acetyl-CoA(4-) <-> CoA + acetaldehyde + NAD(+) in the intracellular. acetaldehyde:NAD+ oxidoreductase (CoA-acetylating) (EC 1.2.1.10), encoded by SFV_1253 or MetaCyc_GHZM_1788_MONOMER. KEGG R00228.
- H(+) + NADH(2-) + benzene + dioxygen <-> cis-1,2-dihydrobenzene-1,2-diol + NAD(+) in the intracellular. benzene,NADH:oxygene 1,2-oxidoreductase (EC 1.14.12.3), encoded by SFV_2588 or SFV_2590. KEGG R03543.
- 2-Hydroxymuconate semialdehyde + H2O + NAD(+) <-> H(+) + NADH(2-) + (3E)-2-oxohex-3-enedioate in the intracellular. 2-Hydroxymuconate semialdehyde:NAD+ 6-oxidoreductase (EC 1.2.1.-, 1.2.1.32, 1.2.1.85), encoded by MetaCyc_GHZM_4379_MONOMER. KEGG R02762.
- H(+) + (3E)-2-oxohex-3-enedioate <-> CO(2) + 2-Hydroxy-2,4-pentadienoate in the intracellular. 4-Oxalocrotonate carboxy-lyase (EC 4.1.1.77), encoded by MetaCyc_GHZM_4376_MONOMER. KEGG R02602.
- 2 H(+) + cis,cis-muconate <-> catechol + dioxygen in the intracellular. Catechol:oxygen 1,2-oxidoreductase(decyclizing) (EC 1.13.11.1), no gene assigned. KEGG R00817.
- H(+) + cis,cis-muconate <-> 5-oxo-2,5-dihydro-2-furylacetate in the intracellular. 2,5-Dihydro-5-oxofuran-2-acetate lyase (decyclizing) (EC 5.5.1.1), encoded by MetaCyc_GHZM_1339_MONOMER. KEGG R03959, R06989.
- 5-oxo-2,5-dihydro-2-furylacetate <-> 5-oxo-4,5-dihydro-2-furylacetate in the intracellular. 5-oxo-2,5-dihydrofuran-2-acetate delta3-delat2-isomerase (EC 5.3.3.4), no gene assigned. KEGG R04260, R06990.
- H2O + 5-oxo-4,5-dihydro-2-furylacetate <-> H(+) + 3-oxoadipate in the intracellular. 4-carboxymethylbut-3-en-4-olide enol-lactonohydrolase (EC 3.1.1.24), no gene assigned. KEGG R02991.

Genes: SFV_2409, SFV_3654, SFV_2922, SFV_2588, SFV_2590, SFV_2410, SFV_3655, SFV_1253, MetaCyc_GHZM_1788_MONOMER, MetaCyc_GHZM_4376_MONOMER, MetaCyc_GHZM_4379_MONOMER, MetaCyc_GHZM_1339_MONOMER